1235793.0 (lanl/friendlyNets): Purine metabolism
Organism: Lachnospiraceae bacterium MD335
54 reactions and 39 genes.
The model file names no subsystems; reactions are grouped by the subsystem or pathway that their identifiers have in BiGG, VMH, KEGG or MetaCyc, so a group may be only a fragment of its pathway.

- XTP + H2O → XMP + PPi + 2 H+ in the cytosol. XTP pyrophosphohydrolase (EC 3.6.1.-, 3.6.1.19, 3.6.1.66), encoded by EOS52163.1.
- H2O + ATP + L-Glutamine + XMP → PPi + AMP + L-Glutamate + 3 H+ + GMP in the cytosol. Xanthosine-5'-phosphate:L-glutamine amido-ligase (AMP-forming) (EC 6.3.5.2), encoded by EOS47302.1 or EOS47302.1.
- GMP + H2O → Guanosine + Phosphate in the cytosol. Guanosine 5'-monophosphate phosphohydrolase (EC 3.1.3.5), encoded by EOS45552.1 or EOS46354.1.
- Phosphate + Guanosine ⇌ Guanine + Ribose 1-phosphate in the cytosol. guanosine:phosphate alpha-D-ribosyltransferase (EC 2.4.2.1, 2.4.2.15), encoded by EOS52030.1 or EOS46534.1.
- PRPP + Guanine → PPi + H+ + GMP in the cytosol. GMP:diphosphate 5-phospho-alpha-D-ribosyltransferase (EC 2.4.2.22, 2.4.2.7, 2.4.2.8), encoded by EOS50499.1.
- ATP + H+ + GMP ⇌ ADP + GDP in the cytosol. ATP:GMP phosphotransferase (EC 2.7.4.8), encoded by EOS49471.1.
- Phosphate + Deoxyguanosine ⇌ Guanine + deoxyribose-1-phosphate in the cytosol. Deoxyguanosine:orthophosphate ribosyltransferase (EC 2.4.2.1, 2.4.2.4), encoded by EOS52030.1 or EOS46534.1.
- Deoxyadenosine + Phosphate ⇌ Adenine + deoxyribose-1-phosphate in the cytosol. Deoxyadenosine:orthophosphate ribosyltransferase (EC 2.4.2.1), encoded by EOS52030.1 or EOS46534.1.
- PRPP + Adenine → PPi + AMP + H+ in the cytosol. AMP:diphosphate phospho-D-ribosyltransferase (EC 2.4.2.7, 2.4.2.8), encoded by EOS51665.1.
- Phosphate + Adenosine ⇌ Adenine + Ribose 1-phosphate in the cytosol. Adenosine:phosphate alpha-D-ribosyltransferase (EC 2.4.2.1), encoded by EOS52030.1 or EOS46534.1.
- Phosphate + Inosine ⇌ Ribose 1-phosphate + HYXN in the cytosol. inosine:phosphate alpha-D-ribosyltransferase (EC 2.4.2.1, 2.4.2.15), encoded by EOS52030.1 or EOS46534.1.
- PRPP + HYXN → PPi + H+ + IMP in the cytosol. IMP:diphosphate phospho-D-ribosyltransferase (EC 2.4.2.8), encoded by EOS50499.1.
- GTP + L-Aspartate + IMP → Phosphate + GDP + 2 H+ + Adenylosuccinate in the cytosol. IMP:L-aspartate ligase (GDP-forming) (EC 6.3.4.4), encoded by EOS43747.1.
- Adenylosuccinate ⇌ AMP + Fumarate in the cytosol. N6-(1,2-dicarboxyethyl)AMP AMP-lyase (fumarate-forming) (EC 4.3.2.2), encoded by EOS43746.1 or EOS43746.1.
- SAICAR ⇌ H+ + Fumarate + AICAR in the cytosol. 1-(5'-Phosphoribosyl)-5-amino-4-(N-succinocarboxamide)-imidazole AMP-lyase (EC 4.3.2.2), encoded by EOS43746.1.
- AICAR + PPi + H+ ⇌ 5-Amino-4-imidazolecarboxyamide + PRPP in the cytosol. 1-(5'-Phosphoribosyl)-5-amino-4-imidazolecarboxamide:pyrophosphate phosphoribosyltransferase (EC 2.4.2.7), encoded by EOS51665.1.
- H2O + L-Glutamine + PRPP → 5-Phosphoribosylamine + PPi + L-Glutamate + H+ in the cytosol. 5-phosphoribosylamine:diphosphate phospho-alpha-D-ribosyltransferase (glutamate-amidating) (EC 2.4.2.14), encoded by EOS52046.1 or EOS43745.1.
- ATP + Glycine + 5-Phosphoribosylamine → ADP + Phosphate + H+ + GAR in the cytosol. 5-Phospho-D-ribosylamine:glycine ligase (ADP-forming) (EC 6.3.4.13), encoded by EOS51972.1.
- 10-Formyltetrahydrofolate + GAR ⇌ H+ + Tetrahydrofolate + N-Formyl-GAR in the cytosol. 10-Formyltetrahydrofolate:5'-phosphoribosylglycinamide formyltransferase (EC 2.1.2.2), encoded by EOS51971.1.
- 10-Formyltetrahydrofolate + AICAR ⇌ Tetrahydrofolate + FAICAR in the cytosol. 10-Formyltetrahydrofolate:5'-phosphoribosyl-5-amino-4-imidazolecarboxamide formyltransferase (EC 2.1.2.3), encoded by EOS45832.1.
- H2O + IMP ⇌ FAICAR in the cytosol. IMP 1,2-hydrolase (decyclizing) (EC 2.1.2.3, 3.5.4.10), encoded by EOS45833.1.
- H2O + ATP + L-Glutamine + N-Formyl-GAR → ADP + Phosphate + L-Glutamate + H+ + 5'-Phosphoribosylformylglycinamidine in the cytosol. 5'-Phosphoribosylformylglycinamide:L-glutamine amido-ligase (ADP-forming) (EC 6.3.5.3), encoded by EOS39576.1 and EOS39576.1.
- 5'-Phosphoribosylformylglycinamidine + ATP → AIR + ADP + Phosphate + H+ in the cytosol. 2-(Formamido)-N1-(5-phosphoribosyl)acetamidine cyclo-ligase (ADP-forming) (EC 6.3.3.1), encoded by EOS51970.1.
- XAN + PRPP → PPi + H+ + XMP in the cytosol. XMP:pyrophosphate phosphoribosyltransferase (EC 2.4.2.22, 2.4.2.8), encoded by EOS45851.1.
- H2O + XMP → Xanthosine + Phosphate in the cytosol. Xanthosine 5'-phosphate phosphohydrolase (EC 3.1.3.5), encoded by EOS46354.1 or EOS45552.1.
- Phosphate + Xanthosine ⇌ XAN + Ribose 1-phosphate in the cytosol. Xanthosine:orthophosphate ribosyltransferase (EC 2.4.2.-, 2.4.2.1), encoded by EOS52030.1 or EOS46534.1.
- H2O + NAD + IMP ⇌ NADH + H+ + XMP in the cytosol. IMP:NAD+ oxidoreductase (EC 1.1.1.205), encoded by EOS44074.1.
- H2O + IMP → Phosphate + Inosine in the cytosol. Inosine 5'-monophosphate phosphohydrolase (EC 3.1.3.5, 3.1.3.99), encoded by EOS45552.1 or EOS46354.1.
- Deoxyinosine + Phosphate ⇌ HYXN + deoxyribose-1-phosphate in the cytosol. Deoxyinosine:orthophosphate ribosyltransferase (EC 2.4.2.1, 2.4.2.4), encoded by EOS52030.1 or EOS46534.1.
- Guanosine 3',5'-bis(diphosphate) + H2O → GDP + PPi in the cytosol. guanosine-3',5'-bis(diphosphate) 3'-diphosphohydrolase (EC 3.1.7.2), encoded by EOS51666.1.
- ITP + H2O → PPi + 2 H+ + IMP in the cytosol. Inosine 5'-triphosphate pyrophosphohydrolase (EC 3.6.1.-, 3.6.1.19, 3.6.1.8), encoded by EOS52163.1.
- ATP + AMP + H+ ⇌ 2 ADP in the cytosol. ATP:AMP phosphotransferase (EC 2.7.4.3), encoded by EOS52755.1.
- dGMP + H2O → Deoxyguanosine + Phosphate in the cytosol. 2'-Deoxyguanosine 5'-monophosphate phosphohydrolase (EC 3.1.3.5), encoded by EOS46354.1 or EOS45552.1.
- GTP + trdrd → H2O + dGTP + trdox in the cytosol. 2'-Deoxyguanosine 5'-triphosphate:oxydized-thioredoxin 2'-oxidoreductase (EC 1.17.4.2), encoded by EOS52722.1 or EOS46541.1.
- dGTP + Pyruvate ⇌ dGDP + Phosphoenolpyruvate + H+ in the cytosol. dGTP:pyruvate 2-O-phosphotransferase (EC 2.7.1.40), encoded by EOS49472.1.
- Pyruvate + dATP ⇌ Phosphoenolpyruvate + H+ + dADP in the cytosol. dATP:pyruvate 2-O-phosphotransferase (EC 2.7.1.40), encoded by EOS49472.1.
- dAMP + ATP + H+ ⇌ ADP + dADP in the cytosol. ATP:dAMP phosphotransferase (EC 2.7.4.11, 2.7.4.3), encoded by EOS52755.1.
- H2O + AMP → Adenosine + Phosphate in the cytosol. Adenosine 5'-monophosphate phosphohydrolase (EC 3.1.3.5), encoded by EOS45552.1.
- H2O + H+ + Adenosine → NH3 + Inosine in the cytosol. Adenosine aminohydrolase (EC 3.5.4.4), encoded by EOS49544.1.
- AppppA + H2O ⇌ ATP + AMP + H+ in the cytosol. P1,P4-bis(5'-adenosyl)-tetraphosphate adenylohydrolase (EC 3.6.1.17, 3.6.1.61), encoded by EOS46742.1.
- 5-phosphoribosyl-5-carboxyaminoimidazole ⇌ 5'-Phosphoribosyl-4-carboxy-5-aminoimidazole in the cytosol. 5-carboxyamino-1-(5-phospho-D-ribosyl)imidazole carboxymutase (EC 5.4.99.18), encoded by EOS51968.1.
- 5'-Phosphoribosyl-4-carboxy-5-aminoimidazole + ATP + L-Aspartate → SAICAR + ADP + Phosphate + H+ in the cytosol. 1-(5-Phosphoribosyl)-5-amino-4-carboxyimidazole:L-aspartate ligase (ADP-forming) (EC 6.3.2.6), encoded by EOS43744.1.
- ADPribose + H2O → AMP + 2 H+ + ribose-5-phosphate in the cytosol. ADPribose ribophosphohydrolase (EC 3.6.1.-, 3.6.1.13, 3.6.1.21), encoded by EOS51987.1.
- Pyruvate + GTP → GDP + Phosphoenolpyruvate + H+ in the cytosol. GTP:pyruvate 2-O-phosphotransferase (EC 2.7.1.40), encoded by EOS49472.1.
- ATP + GTP → Guanosine 5'-triphosphate,3'-diphosphate + AMP + 2 H+ in the cytosol. ATP:GTP 3'-diphosphotransferase (EC 2.7.6.5), encoded by EOS51262.1 or EOS41590.1 or EOS51297.1 or EOS51666.1.
- ATP → cAMP + PPi + H+ in the cytosol. ATP diphosphate-lyase (cyclizing; 3',5'-cyclic-AMP-forming) (EC 4.6.1.1), encoded by EOS44062.1 or EOS41703.1.
- H2O + GTP → Phosphate + GDP + H+ in the cytosol. GTP phosphohydrolase (vesicle-releasing) (EC 3.6.1.15, 3.6.1.5, 3.6.5.1), encoded by EOS43849.1.
- H2O + dAMP → Phosphate + Deoxyadenosine in the cytosol. 2'-Deoxyadenosine 5'-monophosphate phosphohydrolase (EC 3.1.3.5), encoded by EOS45552.1 or EOS46354.1.
- H2O + H+ + Deoxyadenosine → NH3 + Deoxyinosine in the cytosol. Deoxyadenosine aminohydrolase (EC 3.5.4.4), encoded by EOS49544.1.
- GDP + trdrd → H2O + dGDP + trdox in the cytosol. 2'-Deoxyguanosine 5'-diphosphate:oxidized-thioredoxin 2'-oxidoreductase (EC 1.17.4.1), encoded by EOS48381.1.
- ATP + CO2 + NH3 ⇌ ADP + 2 H+ + Carbamoylphosphate in the cytosol. ATP:carbamate phosphotransferase (EC 2.7.2.2), encoded by EOS51832.1.
- dITP + H2O → dIMP + PPi + 2 H+ in the cytosol. 2'-Deoxyinosine-5'-triphosphate pyrophosphohydrolase (EC 3.6.1.-, 3.6.1.19), encoded by EOS52163.1.
- ATP + trdrd → H2O + dATP + trdox in the cytosol. 2'-Deoxyadenosine 5'-triphosphate:oxydized-thioredoxin 2'-oxidoreductase (EC 1.17.4.2), encoded by EOS52722.1 or EOS46541.1.
- 5-Hydroxy-2-oxo-4-ureido-2,5-dihydro-1H-imidazole-5-carboxylate → (R)-Allantoin + CO2 in the cytosol. rxn04457, no gene assigned.

Genes: EOS50499.1, EOS52030.1, EOS46534.1, EOS43746.1, EOS51665.1, EOS52163.1, EOS51666.1, EOS52755.1, EOS45552.1, EOS46354.1, EOS49472.1, EOS47302.1, EOS52722.1, EOS46541.1, EOS52046.1, EOS43745.1, EOS43747.1, EOS46742.1, EOS43744.1, EOS45851.1, EOS45833.1, EOS51968.1, EOS51987.1, EOS51972.1, EOS51262.1, EOS41590.1, EOS51297.1, EOS44062.1, EOS41703.1, EOS51970.1, EOS45832.1, EOS44074.1, EOS43849.1, EOS39576.1, EOS48381.1, EOS51832.1, EOS51971.1, EOS49544.1, EOS49471.1